One subsystem of AGORA2 Salmonella enterica subsp enterica serovar Agona str 06 O 05, a genome-scale metabolic model of Salmonella enterica subsp enterica serovar Agona str 06 O 05, version 2.01: 13 reactions and 37 genes.

- 2-Hydroxy-3-oxoadipate + CO2 <-> 2-Oxoglutarate + glyoxylate + H+ in the cytosol. 2-Hydroxy-3-oxoadipate glyoxylate-lyase (carboxylating), encoded by SA06_RS12145.
- 2 glyoxylate + H+ -> 2-Hydroxy-3-oxopropanoate + CO2 in the cytosol. glyoxalate carboligase (EC 4.1.1.47), encoded by WP_001096868.1 or SA06_RS15500.
- 3-hydroxypyruvate <-> 2-Hydroxy-3-oxopropanoate in the cytosol. hydroxypyruvate isomerase (EC 5.3.1.22), encoded by SA06_RS07670 or WP_000943594.1 or SA06_RS15495.
- 2-Hydroxy-3-oxopropanoate + H+ + NADH -> D-glycerate + NAD+ in the cytosol. tartronate semialdehyde reductase irreversible, encoded by (SA06_RS11435 or WP_000765815.1 or WP_000178106.1 or SA06_RS15490) or (SA06_RS15490 or WP_000765815.1 or WP_000178106.1 or SA06_RS11435).
- ATP + D-glycerate -> D-Glycerate 2-phosphate + ADP + H+ in the cytosol. Glycerate Kinase (EC 2.7.1.165, 2.7.1.31), encoded by SA06_RS09740 or SA06_RS18000.
- 2-Hydroxy-3-oxopropanoate + H+ + NADPH <-> D-glycerate + NADP+ in the cytosol. tartronate semialdehyde reductase, NADP (EC 1.1.1.60), encoded by (SA06_RS15490 or WP_000178106.1 or WP_000765815.1 or SA06_RS11435) or (WP_000765815.1 or WP_000178106.1 or SA06_RS11435 or SA06_RS15490).
- glyoxylate + H2O + NAD+ -> 2 H+ + NADH + oxalate(2-) in the cytosol. Glyoxylate Oxidase, encoded by WP_001097674.1 or WP_000985847.1 or WP_001075642.1 or WP_000153505.1 or SA06_RS24145 or WP_000183988.1.
- CoA + H+ + L-malate <-> Acetyl-CoA + glyoxylate + H2O in the cytosol. Glyoxylate synthase, reversible (EC 2.3.3.9), encoded by 1265642.3.1553_44.peg.
- Formamide + H2O -> Formate + Ammonium in the cytosol. formamidase (EC 3.5.1.49), no gene assigned.
- Formate + NAD+ -> CO2 + NADH in the cytosol. Formate Dehydrogenase (EC 1.2.1.2), encoded by SA06_RS17360 or (SA06_RS17345 or SA06_RS17350) or SA06_RS17355 or (SA06_RS06295 or SA06_RS21460) or SA06_RS21450 or SA06_RS21455 or SA06_RS21465.
- H+ + (S)-lactaldehyde + NADH <-> (S)-propane-1,2-diol + NAD+ in the cytosol. lacaldehyde reductase (S-propane-1,2-diol forming) (EC 1.1.1.77), encoded by (SA06_RS07985 or WP_000013562.1 or WP_000009261.1) or (WP_000009261.1 or SA06_RS07985 or WP_000013562.1).
- 2-phosphonatoglycolate(3-) + H2O -> glycolate + phosphate in the cytosol. Phosphoglycolate Phosphatase (EC 3.1.3.18), encoded by WP_000359652.1 or SA06_RS28770.
- L-tartrate -> H2O + Oxaloacetate in the cytosol. L(+)-tartrate dehydratase (EC 4.2.1.32), encoded by SA06_RS14600 or (SA06_RS26500 or SA06_RS30560 or SA06_RS14595).

Subsystem: Glyoxylate and dicarboxylate metabolism